# Cardiolipin Biosynthesis CL(16:0/18:1(11Z)/18:0/18:0) (SMP0068609, PW069622)

Organism: Mus musculus
Category: Metabolic

## Summary
Cardiolipin (CL) is an important component of the inner mitochondrial membrane where it constitutes about 20% of the total lipid composition. It is essential for the optimal function of numerous enzymes that are involved in mitochondrial energy metabolism (Wikipedia). Cardiolipin biosynthesis occurs mainly in the mitochondria, but there also exists an alternative synthesis route for CDP-diacylglycerol that takes place in the endoplasmic reticulum. This second route may supplement this pathway. All membrane-localized enzymes are coloured dark green in the image. First, dihydroxyacetone phosphate (or glycerone phosphate) from glycolysis is used by the cytosolic enzyme glycerol-3-phosphate dehydrogenase [NAD(+)] to synthesize sn-glycerol 3-phosphate. Second, the mitochondrial outer membrane enzyme glycerol-3-phosphate acyltransferase esterifies an acyl-group to the sn-1 position of sn-glycerol 3-phosphate to form 1-acyl-sn-glycerol 3-phosphate (lysophosphatidic acid or LPA). Third, the enzyme 1-acyl-sn-glycerol-3-phosphate acyltransferase converts LPA into phosphatidic acid (PA or 1,2-diacyl-sn-glycerol 3-phosphate) by esterifying an acyl-group to the sn-2 position of the glycerol backbone. PA is then transferred to the inner mitochondrial membrane to continue cardiolipin synthesis. Fourth, magnesium-dependent phosphatidate cytidylyltransferase catalyzes the conversion of PA into CDP-diacylglycerol. Fifth, CDP-diacylglycerol--glycerol-3-phosphate 3-phosphatidyltransferase synthesizes phosphatidylglycerophosphate (PGP). Sixth, phosphatidylglycerophosphatase and protein-tyrosine phosphatase dephosphorylates PGP to form phosphatidylglycerol (PG). Last, cardiolipin synthase catalyzes the synthesis of cardiolipin by transferring a phosphatidyl group from a second CDP-diacylglycerol to PG. It requires a divalent metal cation cofactor.

## Proteins
Glycerol-3-phosphate acyltransferase 1, mitochondrial (Gpam, Q61586); Phosphatidylglycerophosphatase and protein-tyrosine phosphatase 1 (Ptpmt1, Q66GT5); CDP-diacylglycerol--glycerol-3-phosphate 3-phosphatidyltransferase, mitochondrial (Pgs1, Q8BHF7); Phosphatidate cytidylyltransferase 2 (Cds2, Q99L43); 1-acyl-sn-glycerol-3-phosphate acyltransferase epsilon (Agpat5, Q9D1E8); Cardiolipin synthase (CMP-forming) (Crls1, Q80ZM8); Glycerol-3-phosphate dehydrogenase [NAD(+)], cytoplasmic (Gpd1, P13707)

## Metabolites
CDP-DG(16:0/18:1(11Z)); CDP-DG(18:0/18:0); CL(16:0/18:1(11Z)/18:0/18:0); Coenzyme A; Cytidine monophosphate; Cytidine triphosphate; Dihydroxyacetone phosphate; Glycerol 3-phosphate; Hydrogen Ion; LPA(16:0/0:0); NAD; NADH; PA(16:0/18:1(11Z)); PG(16:0/18:1(11Z)); PGP(16:0/18:1(11Z)); Palmityl-CoA; Phosphate; Pyrophosphate; Water; cis-Vaccenoyl-CoA

## Steps
1. NADH + Dihydroxyacetone phosphate + Hydrogen Ion => NAD + Glycerol 3-phosphate; enzyme: Glycerol-3-phosphate dehydrogenase [NAD(+)], cytoplasmic (Gpd1)
2. Palmityl-CoA + Glycerol 3-phosphate => Coenzyme A + LPA(16:0/0:0); enzyme: Glycerol-3-phosphate acyltransferase 1, mitochondrial (Gpam)
3. LPA(16:0/0:0) + cis-Vaccenoyl-CoA => Coenzyme A + PA(16:0/18:1(11Z)); enzyme: 1-acyl-sn-glycerol-3-phosphate acyltransferase epsilon (Agpat5)
4. Transport: PA(16:0/18:1(11Z)) [Mitochondrial Outer Membrane] => PA(16:0/18:1(11Z)) [Mitochondrial Inner Membrane]
5. Cytidine triphosphate + PA(16:0/18:1(11Z)) => CDP-DG(16:0/18:1(11Z)) + Pyrophosphate; enzyme: Phosphatidate cytidylyltransferase 2 (Cds2); EC 2.7.7.41
6. CDP-DG(16:0/18:1(11Z)) + Glycerol 3-phosphate => Cytidine monophosphate + PGP(16:0/18:1(11Z)); enzyme: CDP-diacylglycerol--glycerol-3-phosphate 3-phosphatidyltransferase, mitochondrial (Pgs1); EC 2.7.8.5
7. Water + PGP(16:0/18:1(11Z)) => PG(16:0/18:1(11Z)) + Phosphate; enzyme: Phosphatidylglycerophosphatase and protein-tyrosine phosphatase 1 (Ptpmt1)
8. PG(16:0/18:1(11Z)) + CDP-DG(18:0/18:0) => Cytidine monophosphate + CL(16:0/18:1(11Z)/18:0/18:0); enzyme: Cardiolipin synthase (CMP-forming) (Crls1)

## Linked pathways
Glycolysis via Dihydroxyacetone phosphate